Pathway: Biosynthesis of various plant secondary metabolites - Bifidobacterium longum subsp. infantis 157F
KEGG pathway blf00999
Organism: Bifidobacterium longum subsp. infantis 157F (Prokaryotes > Bacteria > Actinomycetota > Bifidobacterium)
Projected from a reference pathway through KEGG orthologs, so not all of it need apply to this organism.
Class: Metabolism > Biosynthesis of other secondary metabolites

## Reactions
* L-Methionine => S-Adenosyl-L-methionine. Orthophosphate + Diphosphate + S-Adenosyl-L-methionine <=> ATP + L-Methionine + H2O (R00177, EC 2.5.1.6). Catalysed by S-adenosylmethionine synthetase: BLIF_1522.
* cis-beta-D-Glucosyl-2-hydroxycinnamate => cis-2-Hydroxycinnamate. cis-beta-D-Glucosyl-2-hydroxycinnamate + H2O <=> cis-2-Hydroxycinnamate + D-Glucose (R04998, EC 3.2.1.21). Catalysed by beta-glucosidase: BLIF_1311, BLIF_1550, BLIF_1561, BLIF_1964.
